# Metabolic pathways - Anaerocolumna cellulosilytica (part 2 of 6)
KEGG pathway acel01100
Organism: Anaerocolumna cellulosilytica (Prokaryotes > Bacteria > Clostridia > Anaerocolumna)
Genes are placed on KEGG's reference pathway by orthology. The organism may not use every step.

Adenine ribonucleotide degradation, AMP => Urate (module M00958, complete in this genome)
(5) Inosine <=> Hypoxanthine. Inosine + Orthophosphate <=> Hypoxanthine + alpha-D-Ribose 1-phosphate (R01863, EC 2.4.2.1). Catalysed by purine-nucleoside phosphorylase: deoD (acsn021_04910); purine-nucleoside/S-methyl-5'-thioadenosine phosphorylase / adenosine deaminase: ylmD.
(6) Hypoxanthine <=> Xanthine. Hypoxanthine + NAD+ + H2O <=> Xanthine + NADH + H+ (R01768, EC 1.17.1.4). Catalysed by xanthine dehydrogenase small subunit: acsn021_14090; xanthine dehydrogenase large subunit: xdhB (acsn021_14110).
(7) Xanthine <=> Urate. Xanthine + NAD+ + H2O <=> Urate + NADH + H+ (R02103, EC 1.17.1.4). Catalysed by xanthine dehydrogenase small subunit: acsn021_14090; xanthine dehydrogenase large subunit: xdhB.

Ornithine biosynthesis, glutamate => ornithine (module M00028, complete in this genome)
(1) L-Glutamate <=> N-Acetyl-L-glutamate. Acetyl-CoA + L-Glutamate <=> CoA + N-Acetyl-L-glutamate (R00259, EC 2.3.1.1). Catalysed by glutamate N-acetyltransferase / amino-acid N-acetyltransferase: argJ (acsn021_32150).
(2) N-Acetyl-L-glutamate <=> N-Acetyl-L-glutamate 5-phosphate. ATP + N-Acetyl-L-glutamate <=> ADP + N-Acetyl-L-glutamate 5-phosphate (R02649, EC 2.7.2.8). Catalysed by acetylglutamate kinase: argB (acsn021_32140).
(3) N-Acetyl-L-glutamate 5-phosphate <=> N-Acetyl-L-glutamate 5-semialdehyde. N-Acetyl-L-glutamate 5-semialdehyde + Orthophosphate + NADP+ <=> N-Acetyl-L-glutamate 5-phosphate + NADPH + H+ (R03443, EC 1.2.1.38). Catalysed by N-acetyl-gamma-glutamyl-phosphate reductase: argC (acsn021_08450).
(4) N-Acetyl-L-glutamate 5-semialdehyde <=> N-Acetylornithine. N-Acetylornithine + 2-Oxoglutarate <=> N-Acetyl-L-glutamate 5-semialdehyde + L-Glutamate (R02283, EC 2.6.1.11). Catalysed by acetylornithine/N-succinyldiaminopimelate aminotransferase: argD (acsn021_32130).
(5) N-Acetylornithine <=> L-Ornithine. N-Acetylornithine + L-Glutamate <=> L-Ornithine + N-Acetyl-L-glutamate (R02282, EC 2.3.1.35). Catalysed by glutamate N-acetyltransferase / amino-acid N-acetyltransferase: argJ.

Glucuronate degradation, glucuronate => pyruvate + glyceraldehyde-3P (module M00061, complete in this genome)
(1) D-Glucuronate <=> D-Fructuronate (R01482, EC 5.3.1.12). Catalysed by glucuronate isomerase: uxaC_1 (acsn021_08410), uxaC_2 (acsn021_27040).
(2) D-Fructuronate <=> D-Mannonate. D-Mannonate + NAD+ <=> D-Fructuronate + NADH + H+ (R02454, EC 1.1.1.57). Catalysed by fructuronate reductase: acsn021_31360.
(3) D-Mannonate <=> 2-Dehydro-3-deoxy-D-gluconate. D-Mannonate <=> 2-Dehydro-3-deoxy-D-gluconate + H2O (R05606, EC 4.2.1.8). Catalysed by mannonate dehydratase: uxuA_1 (acsn021_17980), uxuA_2 (acsn021_31370).
(4) 2-Dehydro-3-deoxy-D-gluconate <=> 2-Dehydro-3-deoxy-6-phospho-D-gluconate. ATP + 2-Dehydro-3-deoxy-D-gluconate <=> ADP + 2-Dehydro-3-deoxy-6-phospho-D-gluconate (R01541, EC 2.7.1.45). Catalysed by 2-dehydro-3-deoxygluconokinase: acsn021_27000, acsn021_43890.
(5) 2-Dehydro-3-deoxy-6-phospho-D-gluconate <=> Pyruvate + D-Glyceraldehyde 3-phosphate. 2-Dehydro-3-deoxy-6-phospho-D-gluconate <=> D-Glyceraldehyde 3-phosphate + Pyruvate (R05605, EC 4.1.2.14). Catalysed by 2-dehydro-3-deoxyphosphogluconate aldolase / (4S)-4-hydroxy-2-oxoglutarate aldolase: acsn021_43900.

Citrate cycle, first carbon oxidation, oxaloacetate => 2-oxoglutarate (module M00010, complete in this genome)
(1) Oxaloacetate + Acetyl-CoA <=> Citrate. Citrate + CoA <=> Acetyl-CoA + H2O + Oxaloacetate (R00351, EC 2.3.3.1, 2.3.3.3). Catalysed by citrate synthase: acsn021_36670; citrate (Re)-synthase: acsn021_31200.
(2) Citrate <=> Isocitrate. Citrate <=> cis-Aconitate + H2O (R01325, EC 4.2.1.3). Catalysed by aconitate hydratase: acnA (acsn021_08690), acsn021_26930. Then: Isocitrate <=> cis-Aconitate + H2O (R01900, EC 4.2.1.3). Catalysed by aconitate hydratase: acnA, acsn021_26930. Alternatively: Citrate <=> Isocitrate (R01324, EC 4.2.1.3). Catalysed by aconitate hydratase: acnA, acsn021_26930.
(3) Isocitrate <=> 2-Oxoglutarate. Isocitrate + NAD+ <=> 2-Oxoglutarate + CO2 + NADH + H+ (R00709, EC 1.1.1.41). Catalysed by isocitrate dehydrogenase (NAD+): acsn021_31190.

Pentose phosphate pathway, non-oxidative phase, fructose-6P => ribose-5P (module M00007, complete in this genome)
(1) D-Fructose 6-phosphate + D-Glyceraldehyde 3-phosphate <=> D-Erythrose 4-phosphate + D-Xylulose 5-phosphate (R01067, EC 2.2.1.1). Catalysed by transketolase: tkt (acsn021_00130), acsn021_17270, acsn021_17280, acsn021_35580, acsn021_35590.
(2) D-Erythrose 4-phosphate + D-Fructose 6-phosphate <=> Sedoheptulose 7-phosphate + D-Glyceraldehyde 3-phosphate. Sedoheptulose 7-phosphate + D-Glyceraldehyde 3-phosphate <=> D-Erythrose 4-phosphate + D-Fructose 6-phosphate (R08575, EC 2.2.1.2). Catalysed by transaldolase: tal (acsn021_00120).
(3) Sedoheptulose 7-phosphate + D-Glyceraldehyde 3-phosphate <=> D-Ribose 5-phosphate + D-Xylulose 5-phosphate (R01641, EC 2.2.1.1). Catalysed by transketolase: tkt, acsn021_17270, acsn021_17280, acsn021_35580, acsn021_35590.
(4) D-Xylulose 5-phosphate <=> D-Ribulose 5-phosphate. D-Ribulose 5-phosphate <=> D-Xylulose 5-phosphate (R01529, EC 5.1.3.1). Catalysed by ribulose-phosphate 3-epimerase: rpe1 (acsn021_28480).
(5) D-Ribulose 5-phosphate <=> D-Ribose 5-phosphate. D-Ribose 5-phosphate <=> D-Ribulose 5-phosphate (R01056, EC 5.3.1.6). Catalysed by ribose 5-phosphate isomerase B: rpiB (acsn021_42870).

Galacturonate degradation, bacteria, galacturonate => pyruvate + glyceraldehyde-3P (module M00631, complete in this genome)
(1) D-Galacturonate <=> D-Tagaturonate (R01983, EC 5.3.1.12). Catalysed by glucuronate isomerase: uxaC_1, uxaC_2.
(2) D-Tagaturonate <=> D-Altronate. D-Altronate + NAD+ <=> D-Tagaturonate + NADH + H+ (R02555, EC 1.1.1.58). Catalysed by tagaturonate reductase: uxaB (acsn021_27020).
(3) D-Altronate <=> 2-Dehydro-3-deoxy-D-gluconate. D-Altronate <=> 2-Dehydro-3-deoxy-D-gluconate + H2O (R01540, EC 4.2.1.7). Catalysed by altronate hydrolase: acsn021_27010; altronate dehydratase large subunit: acsn021_08390.
(4) 2-Dehydro-3-deoxy-D-gluconate <=> 2-Dehydro-3-deoxy-6-phospho-D-gluconate. Reaction R01541 (acsn021_27000, acsn021_43890), as in step 4 of module M00061.
(5) 2-Dehydro-3-deoxy-6-phospho-D-gluconate <=> Pyruvate + D-Glyceraldehyde 3-phosphate. Reaction R05605 (acsn021_43900), as in step 5 of module M00061.

GDP-D-Rha4N biosynthesis, Fru-6P => GDP-D-Rha4N (module M01006, complete in this genome)
(1) D-Fructose 6-phosphate <=> D-Mannose 6-phosphate. D-Mannose 6-phosphate <=> D-Fructose 6-phosphate (R00772, EC 5.3.1.8). Catalysed by mannose-6-phosphate isomerase: pmi (acsn021_21530).
(2) D-Mannose 6-phosphate <=> D-Mannose 1-phosphate (R01818, EC 5.4.2.8). Catalysed by mannose-1-phosphate guanylyltransferase / phosphomannomutase: acsn021_05330.
(3) D-Mannose 1-phosphate <=> GDP-mannose. GTP + D-Mannose 1-phosphate <=> Diphosphate + GDP-mannose (R00885, EC 2.7.7.13). Catalysed by mannose-1-phosphate guanylyltransferase: acsn021_09630; mannose-1-phosphate guanylyltransferase / phosphomannomutase: acsn021_05330.
(4) GDP-mannose <=> GDP-4-dehydro-6-deoxy-D-mannose. GDP-mannose <=> GDP-4-dehydro-6-deoxy-D-mannose + H2O (R00888, EC 4.2.1.47). Catalysed by GDPmannose 4,6-dehydratase: gmd (acsn021_09640).
(5) GDP-4-dehydro-6-deoxy-D-mannose <=> GDP-4-amino-4,6-dideoxy-alpha-D-mannose. GDP-4-amino-4,6-dideoxy-alpha-D-mannose + 2-Oxoglutarate <=> GDP-4-dehydro-6-deoxy-D-mannose + L-Glutamate (R10460, EC 2.6.1.102). Catalysed by perosamine synthetase: acsn021_17390, acsn021_24270.

C1-unit interconversion, prokaryotes (module M00140, complete in this genome)
(1) Tetrahydrofolate <=> 5,10-Methylenetetrahydrofolate. 5,10-Methylenetetrahydrofolate + Glycine + H2O <=> Tetrahydrofolate + L-Serine (R00945, EC 2.1.2.1). Catalysed by glycine hydroxymethyltransferase: acsn021_12070.
(2) 5,10-Methylenetetrahydrofolate <=> 5,10-Methenyltetrahydrofolate. 5,10-Methylenetetrahydrofolate + NADP+ <=> 5,10-Methenyltetrahydrofolate + NADPH (R01220, EC 1.5.1.5). Catalysed by methylenetetrahydrofolate dehydrogenase (NADP+) / methenyltetrahydrofolate cyclohydrolase: folD (acsn021_26920).
(3) 5,10-Methenyltetrahydrofolate <=> 10-Formyltetrahydrofolate. 5,10-Methenyltetrahydrofolate + H2O <=> 10-Formyltetrahydrofolate + H+ (R01655, EC 3.5.4.9). Catalysed by methylenetetrahydrofolate dehydrogenase (NADP+) / methenyltetrahydrofolate cyclohydrolase: folD.
(4) 10-Formyltetrahydrofolate <=> Tetrahydrofolate. Tetrahydrofolate + Formate + ATP <=> ADP + Orthophosphate + 10-Formyltetrahydrofolate (R00943, EC 6.3.4.3). Catalysed by formate--tetrahydrofolate ligase: acsn021_27090.

Galactose degradation, Leloir pathway, galactose => alpha-D-glucose-1P (module M00632, complete in this genome)
(1) D-Galactose <=> alpha-D-Galactose (R10619, EC 5.1.3.3). Catalysed by aldose 1-epimerase: galM (acsn021_10700).
(2) alpha-D-Galactose <=> alpha-D-Galactose 1-phosphate. ATP + alpha-D-Galactose <=> ADP + alpha-D-Galactose 1-phosphate (R01092, EC 2.7.1.6). Catalysed by galactokinase: galK (acsn021_23100).
(3) alpha-D-Galactose 1-phosphate + UDP-glucose <=> UDP-alpha-D-galactose + D-Glucose 1-phosphate. UDP-glucose + alpha-D-Galactose 1-phosphate <=> D-Glucose 1-phosphate + UDP-alpha-D-galactose (R00955, EC 2.7.7.12). Catalysed by UDPglucose--hexose-1-phosphate uridylyltransferase: galT (acsn021_23080).
(4) UDP-alpha-D-galactose <=> UDP-glucose. UDP-glucose <=> UDP-alpha-D-galactose (R00291, EC 5.1.3.2). Catalysed by UDP-glucose 4-epimerase: acsn021_05320, acsn021_09530, GalE (acsn021_23090).

Leucine biosynthesis, 2-oxoisovalerate => 2-oxoisocaproate (module M00432, complete in this genome)
(1) 3-Methyl-2-oxobutanoic acid + Acetyl-CoA <=> alpha-Isopropylmalate. alpha-Isopropylmalate + CoA <=> Acetyl-CoA + 3-Methyl-2-oxobutanoic acid + H2O (R01213, EC 2.3.3.13). Catalysed by 2-isopropylmalate synthase: acsn021_37080.
(2) alpha-Isopropylmalate => (2R,3S)-3-Isopropylmalate. alpha-Isopropylmalate <=> 2-Isopropylmaleate + H2O (R03968, EC 4.2.1.33). Catalysed by 3-isopropylmalate/(R)-2-methylmalate dehydratase large subunit: leuC (acsn021_32950); 3-isopropylmalate/(R)-2-methylmalate dehydratase small subunit: leuD (acsn021_32940). Then: (2R,3S)-3-Isopropylmalate <=> 2-Isopropylmaleate + H2O (R04001, EC 4.2.1.33). Catalysed by 3-isopropylmalate/(R)-2-methylmalate dehydratase large subunit: leuC; 3-isopropylmalate/(R)-2-methylmalate dehydratase small subunit: leuD.
(3) (2R,3S)-3-Isopropylmalate <=> 4-Methyl-2-oxopentanoate. (2R,3S)-3-Isopropylmalate + NAD+ <=> (2S)-2-Isopropyl-3-oxosuccinate + NADH + H+ (R04426, EC 1.1.1.85). Catalysed by 3-isopropylmalate dehydrogenase: leuB (acsn021_32960). Then: 4-Methyl-2-oxopentanoate + CO2 <=> (2S)-2-Isopropyl-3-oxosuccinate (R01652). Non-enzymatic.

dTDP-L-Rha biosynthesis, Glc-1P => dTDP-L-Rha (module M00793, complete in this genome)
(1) D-Glucose 1-phosphate <=> dTDP-glucose. dTTP + D-Glucose 1-phosphate <=> Diphosphate + dTDP-glucose (R02328, EC 2.7.7.24). Catalysed by glucose-1-phosphate thymidylyltransferase: rfbA (acsn021_09450).
(2) dTDP-glucose <=> dTDP-4-oxo-6-deoxy-D-glucose. dTDP-glucose <=> dTDP-4-oxo-6-deoxy-D-glucose + H2O (R06513, EC 4.2.1.46). Catalysed by dTDP-glucose 4,6-dehydratase: acsn021_09470, spsJ (acsn021_26470).
(3) dTDP-4-oxo-6-deoxy-D-glucose <=> dTDP-4-dehydro-beta-L-rhamnose (R06514, EC 5.1.3.13). Catalysed by dTDP-4-dehydrorhamnose 3,5-epimerase: acsn021_08810, rfbC (acsn021_09460).
(4) dTDP-4-dehydro-beta-L-rhamnose <=> dTDP-L-rhamnose. dTDP-L-rhamnose + NADP+ <=> dTDP-4-dehydro-beta-L-rhamnose + NADPH + H+ (R02777, EC 1.1.1.133). Catalysed by dTDP-4-dehydrorhamnose reductase: acsn021_08820.

UDP-L-FucNAc biosynthesis, UDP-GlcNAc => UDP-L-FucNAc (module M00923, complete in this genome)
(1) UDP-N-acetyl-alpha-D-glucosamine <=> UDP-2-acetamido-2,6-dideoxy-beta-L-arabino-hexos-4-ulose. UDP-N-acetyl-alpha-D-glucosamine <=> UDP-2-acetamido-2,6-dideoxy-beta-L-arabino-hexos-4-ulose + H2O (R09697, EC 4.2.1.115). Catalysed by UDP-N-acetylglucosamine 4,6-dehydratase: acsn021_22520.
(2) UDP-2-acetamido-2,6-dideoxy-beta-L-arabino-hexos-4-ulose <=> UDP-2-acetamido-2,6-dideoxy-beta-L-lyxo-4-hexulose (R12553, EC 1.1.1.367). Catalysed by UDP-2-acetamido-2,6-beta-L-arabino-hexul-4-ose reductase: acsn021_22510, acsn021_22560.
(3) UDP-2-acetamido-2,6-dideoxy-beta-L-lyxo-4-hexulose <=> UDP-2-acetamido-2,6-dideoxy-beta-L-talose. UDP-2-acetamido-2,6-dideoxy-beta-L-lyxo-4-hexulose + NADPH + H+ <=> UDP-2-acetamido-2,6-dideoxy-beta-L-talose + NADP+ (R12552, EC 1.1.1.367). Catalysed by UDP-2-acetamido-2,6-beta-L-arabino-hexul-4-ose reductase: acsn021_22510, acsn021_22560.
(4) UDP-2-acetamido-2,6-dideoxy-beta-L-talose <=> UDP-N-acetyl-beta-L-fucosamine (R10676, EC 5.1.3.28). Catalysed by UDP-N-acetyl-L-fucosamine synthase: capG (acsn021_22610).

Guanine ribonucleotide degradation, GMP => Urate (module M00959, complete in this genome)
(1) GMP <=> Guanosine. GMP + H2O <=> Guanosine + Orthophosphate (R01227, EC 3.1.3.5). Catalysed by 5'-nucleotidase: acsn021_11280; 5'-nucleotidase / UDP-sugar diphosphatase: acsn021_34180.
(2) Guanosine <=> Guanine. Guanosine + Orthophosphate <=> Guanine + alpha-D-Ribose 1-phosphate (R02147, EC 2.4.2.1). Catalysed by purine-nucleoside phosphorylase: deoD; purine-nucleoside/S-methyl-5'-thioadenosine phosphorylase / adenosine deaminase: ylmD.
(3) Guanine <=> Xanthine. Guanine + H2O <=> Xanthine + Ammonia (R01676, EC 3.5.4.3). Catalysed by guanine deaminase: guaD (acsn021_40700).
(4) Xanthine <=> Urate. Reaction R02103 (acsn021_14090, xdhB), as in step 7 of module M00958.

Thiamine salvage pathway, HMP/HET => TMP (module M00899, complete in this genome)
(1) 5-(2-Hydroxyethyl)-4-methylthiazole <=> 4-Methyl-5-(2-phosphooxyethyl)thiazole. ATP + 5-(2-Hydroxyethyl)-4-methylthiazole <=> ADP + 4-Methyl-5-(2-phosphooxyethyl)thiazole (R04448, EC 2.7.1.50). Catalysed by hydroxyethylthiazole kinase: thiM (acsn021_06860).
(2) New starting compound: 4-Amino-5-hydroxymethyl-2-methylpyrimidine <=> 4-Amino-2-methyl-5-(phosphooxymethyl)pyrimidine. ATP + 4-Amino-5-hydroxymethyl-2-methylpyrimidine <=> ADP + 4-Amino-2-methyl-5-(phosphooxymethyl)pyrimidine (R03471, EC 2.7.1.49). Catalysed by hydroxymethylpyrimidine/phosphomethylpyrimidine kinase: thiD2 (acsn021_06880).
(3) 4-Amino-2-methyl-5-(phosphooxymethyl)pyrimidine <=> 4-Amino-5-hydroxymethyl-2-methylpyrimidine diphosphate. ATP + 4-Amino-2-methyl-5-(phosphooxymethyl)pyrimidine <=> ADP + 4-Amino-5-hydroxymethyl-2-methylpyrimidine diphosphate (R04509, EC 2.7.4.7). Catalysed by hydroxymethylpyrimidine/phosphomethylpyrimidine kinase: thiD2.
(4) 4-Amino-5-hydroxymethyl-2-methylpyrimidine diphosphate + 4-Methyl-5-(2-phosphooxyethyl)thiazole <=> Thiamin monophosphate. 4-Amino-5-hydroxymethyl-2-methylpyrimidine diphosphate + 4-Methyl-5-(2-phosphooxyethyl)thiazole <=> Diphosphate + Thiamin monophosphate (R03223, EC 2.5.1.3). Catalysed by thiamine-phosphate pyrophosphorylase: thiE (acsn021_06850).

Serine biosynthesis, glycerate-3P => serine (module M00020, complete in this genome)
(1) 3-Phospho-D-glycerate <=> 3-Phosphonooxypyruvate. 3-Phospho-D-glycerate + NAD+ <=> 3-Phosphonooxypyruvate + NADH + H+ (R01513, EC 1.1.1.95). Catalysed by D-3-phosphoglycerate dehydrogenase / 2-oxoglutarate reductase: acsn021_21460.
(2) 3-Phosphonooxypyruvate <=> O-Phospho-L-serine. O-Phospho-L-serine + 2-Oxoglutarate <=> 3-Phosphonooxypyruvate + L-Glutamate (R04173, EC 2.6.1.52). Catalysed by phosphoserine aminotransferase: acsn021_21450.
(3) O-Phospho-L-serine <=> L-Serine. O-Phospho-L-serine + H2O <=> L-Serine + Orthophosphate (R00582, EC 3.1.3.3). Catalysed by phosphoserine phosphatase: acsn021_36390.

Proline biosynthesis, glutamate => proline (module M00015, complete in this genome)
(1) L-Glutamate <=> L-Glutamyl 5-phosphate. ATP + L-Glutamate <=> ADP + L-Glutamyl 5-phosphate (R00239, EC 2.7.2.11). Catalysed by glutamate 5-kinase: acsn021_24020, proB (acsn021_29140).
(2) L-Glutamyl 5-phosphate <=> L-Glutamate 5-semialdehyde. L-Glutamate 5-semialdehyde + Orthophosphate + NADP+ <=> L-Glutamyl 5-phosphate + NADPH + H+ (R03313, EC 1.2.1.41). Catalysed by glutamate-5-semialdehyde dehydrogenase: proA (acsn021_29110).
(3) L-Glutamate 5-semialdehyde <=> (S)-1-Pyrroline-5-carboxylate. L-Glutamate 5-semialdehyde <=> (S)-1-Pyrroline-5-carboxylate + H2O (R03314). Non-enzymatic.
(4) (S)-1-Pyrroline-5-carboxylate <=> L-Proline. L-Proline + NADP+ <=> (S)-1-Pyrroline-5-carboxylate + NADPH + H+ (R01251, EC 1.5.1.2). Catalysed by pyrroline-5-carboxylate reductase: proC (acsn021_28910).

Arginine biosynthesis, ornithine => arginine (module M00844, complete in this genome)
(1) Carbamoyl phosphate + L-Ornithine <=> L-Citrulline. Carbamoyl phosphate + L-Ornithine <=> Orthophosphate + L-Citrulline (R01398, EC 2.1.3.3). Catalysed by ornithine carbamoyltransferase: arcB (acsn021_40340).
(2) L-Citrulline + L-Aspartate <=> N-(L-Arginino)succinate. ATP + L-Citrulline + L-Aspartate <=> AMP + Diphosphate + N-(L-Arginino)succinate (R01954, EC 6.3.4.5). Catalysed by argininosuccinate synthase: acsn021_32170.
(3) N-(L-Arginino)succinate <=> L-Arginine + Fumarate. N-(L-Arginino)succinate <=> Fumarate + L-Arginine (R01086, EC 4.3.2.1). Catalysed by argininosuccinate lyase: acsn021_31910.

Glycogen biosynthesis, glucose-1P => glycogen/starch (module M00854, complete in this genome)
(1) D-Glucose 1-phosphate <=> UDP-glucose. Reaction R00289. No gene is listed for this step.
(2) UDP-glucose <=> Amylose. Reaction R00292. No gene is listed for this step.
(3) From the substrate of step 1: D-Glucose 1-phosphate <=> ADP-glucose. ATP + D-Glucose 1-phosphate <=> Diphosphate + ADP-glucose (R00948, EC 2.7.7.27). Catalysed by glucose-1-phosphate adenylyltransferase: glgC_1 (acsn021_05790), glgC_2 (acsn021_05800).
(4) ADP-glucose <=> Amylose. ADP-glucose + Amylose <=> ADP + Amylose (R02421, EC 2.4.1.21). Catalysed by starch synthase: glgA (acsn021_32560).
(5) Amylose <=> Starch (R02110, EC 2.4.1.18). Catalysed by 1,4-alpha-glucan branching enzyme: glgB (acsn021_21550).

Cysteine biosynthesis, serine => cysteine (module M00021, complete in this genome)
(1) L-Serine <=> O-Acetyl-L-serine. L-Serine + Acetyl-CoA <=> O-Acetyl-L-serine + CoA (R00586, EC 2.3.1.30). Catalysed by serine O-acetyltransferase: cysE (acsn021_08990).
(2) O-Acetyl-L-serine + Hydrogen sulfide <=> L-Cysteine. O-Acetyl-L-serine + Hydrogen sulfide <=> L-Cysteine + Acetate (R00897, EC 2.5.1.47). Catalysed by cysteine synthase: acsn021_34500, acsn021_42730.

GABA biosynthesis, eukaryotes, putrescine => GABA (module M00135, complete in this genome)
(1) Putrescine <=> N-Acetylputrescine. Reaction R01156. No gene is listed for this step.
(2) N-Acetylputrescine <=> N4-Acetylaminobutanal. N-Acetylputrescine + H2O + Oxygen <=> N4-Acetylaminobutanal + Ammonia + Hydrogen peroxide (R04025, EC 1.4.3.4). Catalysed by monoamine oxidase: acsn021_22020.
(3) N4-Acetylaminobutanal <=> 4-Acetamidobutanoate. N4-Acetylaminobutanal + NAD+ + H2O <=> 4-Acetamidobutanoate + NADH + H+ (R05050, EC 1.2.1.3). Catalysed by aldehyde dehydrogenase (NAD+): acsn021_37840.
(4) 4-Acetamidobutanoate <=> 4-Aminobutanoate. Reaction R01987. No gene is listed for this step.

Phosphate acetyltransferase-acetate kinase pathway, acetyl-CoA => acetate (module M00579, complete in this genome)
(1) Acetyl-CoA <=> Acetyl phosphate. Acetyl-CoA + Orthophosphate <=> CoA + Acetyl phosphate (R00230, EC 2.3.1.8). Catalysed by phosphate acetyltransferase: pta (acsn021_30230); putative phosphotransacetylase: pduL_1 (acsn021_21760), pduL_2 (acsn021_25430).
(2) Acetyl phosphate <=> Acetate. ATP + Acetate <=> ADP + Acetyl phosphate (R00315, EC 2.7.2.1). Catalysed by acetate kinase: acsn021_30220.

UDP-GlcA/GalA biosynthesis, UDP-Glc => UDP-GlcA => UDP-GalA (module M00999, complete in this genome)
(1) UDP-glucose <=> UDP-glucuronate. UDP-glucose + H2O + 2 NAD+ <=> UDP-glucuronate + 2 NADH + 2 H+ (R00286, EC 1.1.1.22). Catalysed by UDPglucose 6-dehydrogenase: rkpK (acsn021_41830).
(2) UDP-glucuronate <=> UDP-D-galacturonate (R01385, EC 5.1.3.6). Catalysed by UDP-glucuronate 4-epimerase: acsn021_09690.

Cobalamin biosynthesis, anaerobic, uroporphyrinogen III => sirohydrochlorin => cobyrinate a,c-diamide (module M00924, partly present)
(1) Uroporphyrinogen III <=> Precorrin 2. 2 S-Adenosyl-L-methionine + Uroporphyrinogen III <=> 2 S-Adenosyl-L-homocysteine + Precorrin 2 (R03194, EC 2.1.1.107). Catalysed by uroporphyrinogen III methyltransferase / synthase: acsn021_29340.
(2) Precorrin 2 <=> Sirohydrochlorin. Precorrin 2 + NAD+ <=> Sirohydrochlorin + NADH + H+ (R03947, EC 1.3.1.76). Catalysed by precorrin-2 dehydrogenase: cysG (acsn021_29360).
(3) Sirohydrochlorin <=> Cobalt-sirohydrochlorin. Sirohydrochlorin + Cobalt ion <=> Cobalt-sirohydrochlorin + 2 H+ (R05807, EC 4.99.1.3). Catalysed by sirohydrochlorin cobaltochelatase: acsn021_39720.
(4) Cobalt-sirohydrochlorin <=> Cobalt-factor III. Cobalt-sirohydrochlorin + S-Adenosyl-L-methionine <=> Cobalt-factor III + S-Adenosyl-L-homocysteine (R05808, EC 2.1.1.151). Catalysed by precorrin-2/cobalt-factor-2 C20-methyltransferase: cobI_cbiL (acsn021_39710).
(5) Cobalt-factor III <=> Cobalt-precorrin 4. S-Adenosyl-L-methionine + Cobalt-factor III + Reduced acceptor <=> S-Adenosyl-L-homocysteine + Cobalt-precorrin 4 + Acceptor (R11580, EC 2.1.1.272). Catalysed by precorrin-3B C17-methyltransferase / cobalt-factor III methyltransferase: cbiH (acsn021_39670).
(6) Cobalt-precorrin 4 <=> Cobalt-precorrin 5A. Cobalt-precorrin 4 + S-Adenosyl-L-methionine <=> Cobalt-precorrin 5A + S-Adenosyl-L-homocysteine (R05810, EC 2.1.1.271). Catalysed by precorrin-4/cobalt-precorrin-4 C11-methyltransferase: cbiF (acsn021_39690).
(7) Cobalt-precorrin 5A <=> Cobalt-precorrin 5B. Cobalt-precorrin 5A + H2O <=> Cobalt-precorrin 5B + Acetaldehyde (R07772, EC 3.7.1.12). Catalysed by cobalt-precorrin 5A hydrolase: cbiG (acsn021_39680).
(8) Cobalt-precorrin 5B <=> Cobalt-precorrin 6. Cobalt-precorrin 5B + S-Adenosyl-L-methionine <=> Cobalt-precorrin 6 + S-Adenosyl-L-homocysteine (R07773, EC 2.1.1.195). Catalysed by cobalt-precorrin-5B (C1)-methyltransferase: cbiD (acsn021_39700).
(9) Cobalt-precorrin 6 <=> Cobalt-dihydro-precorrin 6. Cobalt-precorrin 6 + NADH + H+ <=> Cobalt-dihydro-precorrin 6 + NAD+ (R05812, EC 1.3.1.106). Catalysed by precorrin-6A/cobalt-precorrin-6A reductase: acsn021_39660.
(10) Cobalt-dihydro-precorrin 6 <=> Cobalt-precorrin 7. Cobalt-dihydro-precorrin 6 + S-Adenosyl-L-methionine <=> Cobalt-precorrin 7 + S-Adenosyl-L-homocysteine + CO2 (R07774, EC 2.1.1.196). Catalysed by precorrin-6B C5,15-methyltransferase / cobalt-precorrin-6B C5,C15-methyltransferase: acsn021_39650.
(11) Cobalt-precorrin 7 <=> Cobalt-precorrin 8. Cobalt-precorrin 7 + S-Adenosyl-L-methionine <=> Cobalt-precorrin 8 + S-Adenosyl-L-homocysteine (R07775, EC 2.1.1.289). Catalysed by precorrin-6B C5,15-methyltransferase / cobalt-precorrin-6B C5,C15-methyltransferase: acsn021_39650.
(12) Cobalt-precorrin 8 <=> Cobyrinate (R05814, EC 5.4.99.60). Catalysed by precorrin-8X/cobalt-precorrin-8 methylmutase: cbiC (acsn021_39540).
(13) Cobyrinate <=> Cob(II)yrinate a,c diamide. Cobyrinate + 2 L-Glutamine + 2 ATP + 2 H2O <=> Cob(II)yrinate a,c diamide + 2 L-Glutamate + 2 ADP + 2 Orthophosphate (R05815, EC 6.3.5.11). Catalysed by cobyrinic acid a,c-diamide synthase: cobB (acsn021_39640).

Reductive pentose phosphate cycle (Calvin cycle) (module M00165, partly present)
(1) CO2 + D-Ribulose 1,5-bisphosphate <=> 3-Phospho-D-glycerate. Reaction R00024. No gene is listed for this step.
(2) 3-Phospho-D-glycerate <=> 3-Phospho-D-glyceroyl phosphate. Reaction R01512 (pgk), as in step 7 of module M00001.
(3) 3-Phospho-D-glyceroyl phosphate <=> D-Glyceraldehyde 3-phosphate. Reaction R01061 (gapA), as in step 6 of module M00001.
(4) D-Glyceraldehyde 3-phosphate <=> Glycerone phosphate. Reaction R01015 (tpiA), as in step 5 of module M00001.
(5) D-Glyceraldehyde 3-phosphate + Glycerone phosphate <=> D-Fructose 1,6-bisphosphate. Reaction R01068 (acsn021_03290), as in step 4 of module M00001.
(6) D-Fructose 1,6-bisphosphate <=> D-Fructose 6-phosphate. D-Fructose 1,6-bisphosphate + H2O <=> D-Fructose 6-phosphate + Orthophosphate (R00762, EC 3.1.3.11). Catalysed by fructose-1,6-bisphosphatase III: fbp (acsn021_21620).
(7) D-Fructose 6-phosphate + D-Glyceraldehyde 3-phosphate <=> D-Erythrose 4-phosphate + D-Xylulose 5-phosphate. Reaction R01067 (tkt, acsn021_17270, acsn021_17280, acsn021_35580, acsn021_35590), as in step 1 of module M00007.
(8) D-Erythrose 4-phosphate + Glycerone phosphate <=> Sedoheptulose 1,7-bisphosphate. Sedoheptulose 1,7-bisphosphate <=> Glycerone phosphate + D-Erythrose 4-phosphate (R01829, EC 4.1.2.13). Catalysed by fructose-bisphosphate aldolase, class II: acsn021_03290.
(9) From the product of step 7: D-Erythrose 4-phosphate + D-Fructose 6-phosphate <=> Sedoheptulose 7-phosphate + D-Glyceraldehyde 3-phosphate. Reaction R08575 (tal), as in step 2 of module M00007.
(10) From the product of step 8: Sedoheptulose 1,7-bisphosphate <=> Sedoheptulose 7-phosphate. Reaction R01845. No gene is listed for this step.
(11) Sedoheptulose 7-phosphate + D-Glyceraldehyde 3-phosphate <=> D-Ribose 5-phosphate + D-Xylulose 5-phosphate. Reaction R01641 (tkt, acsn021_17270, acsn021_17280, acsn021_35580, acsn021_35590), as in step 3 of module M00007.
(12) D-Ribose 5-phosphate <=> D-Ribulose 5-phosphate. Reaction R01056 (rpiB), as in step 5 of module M00007.
(13) From the product of step 11: D-Xylulose 5-phosphate <=> D-Ribulose 5-phosphate. Reaction R01529 (rpe1), as in step 4 of module M00007.
(14) D-Ribulose 5-phosphate <=> D-Ribulose 1,5-bisphosphate. Reaction R01523. No gene is listed for this step.

De novo purine biosynthesis, PRPP + glutamine => IMP (module M00048, partly present)
(1) 5-Phospho-alpha-D-ribose 1-diphosphate + L-Glutamine <=> 5-Phosphoribosylamine. 5-Phosphoribosylamine + Diphosphate + L-Glutamate <=> L-Glutamine + 5-Phospho-alpha-D-ribose 1-diphosphate + H2O (R01072, EC 2.4.2.14). Catalysed by amidophosphoribosyltransferase: purF (acsn021_37860).
(2) 5-Phosphoribosylamine <=> 5'-Phosphoribosylglycinamide. ATP + 5-Phosphoribosylamine + Glycine <=> ADP + Orthophosphate + 5'-Phosphoribosylglycinamide (R04144, EC 6.3.4.13). Catalysed by phosphoribosylamine---glycine ligase: purD (acsn021_10240).
(3) 5'-Phosphoribosylglycinamide <=> 5'-Phosphoribosyl-N-formylglycinamide. 10-Formyltetrahydrofolate + 5'-Phosphoribosylglycinamide <=> Tetrahydrofolate + 5'-Phosphoribosyl-N-formylglycinamide (R04325, EC 2.1.2.2). Catalysed by phosphoribosylglycinamide formyltransferase 1: PurN (acsn021_10230).
(4) 5'-Phosphoribosyl-N-formylglycinamide <=> 2-(Formamido)-N1-(5'-phosphoribosyl)acetamidine. ATP + 5'-Phosphoribosyl-N-formylglycinamide + L-Glutamine + H2O <=> ADP + Orthophosphate + 2-(Formamido)-N1-(5'-phosphoribosyl)acetamidine + L-Glutamate (R04463, EC 6.3.5.3). Catalysed by phosphoribosylformylglycinamidine synthase: purQ_purL (acsn021_34220).
(5) 2-(Formamido)-N1-(5'-phosphoribosyl)acetamidine <=> Aminoimidazole ribotide. ATP + 2-(Formamido)-N1-(5'-phosphoribosyl)acetamidine <=> ADP + Orthophosphate + Aminoimidazole ribotide (R04208, EC 6.3.3.1). Catalysed by phosphoribosylformylglycinamidine cyclo-ligase: purM (acsn021_10220).
(6) Aminoimidazole ribotide <=> 5-Carboxyamino-1-(5-phospho-D-ribosyl)imidazole. Reaction R07404. No gene is listed for this step.
(7) 5-Carboxyamino-1-(5-phospho-D-ribosyl)imidazole <=> 1-(5-Phospho-D-ribosyl)-5-amino-4-imidazolecarboxylate (R07405, EC 5.4.99.18). Catalysed by 5-(carboxyamino)imidazole ribonucleotide mutase: purE (acsn021_10200).
(8) 1-(5-Phospho-D-ribosyl)-5-amino-4-imidazolecarboxylate <=> 1-(5'-Phosphoribosyl)-5-amino-4-(N-succinocarboxamide)-imidazole. ATP + 1-(5-Phospho-D-ribosyl)-5-amino-4-imidazolecarboxylate + L-Aspartate <=> ADP + Orthophosphate + 1-(5'-Phosphoribosyl)-5-amino-4-(N-succinocarboxamide)-imidazole (R04591, EC 6.3.2.6). Catalysed by phosphoribosylaminoimidazole-succinocarboxamide synthase: purC (acsn021_37870).
(9) 1-(5'-Phosphoribosyl)-5-amino-4-(N-succinocarboxamide)-imidazole <=> 1-(5'-Phosphoribosyl)-5-amino-4-imidazolecarboxamide. 1-(5'-Phosphoribosyl)-5-amino-4-(N-succinocarboxamide)-imidazole <=> Fumarate + 1-(5'-Phosphoribosyl)-5-amino-4-imidazolecarboxamide (R04559, EC 4.3.2.2). Catalysed by adenylosuccinate lyase: acsn021_37850.
(10) 1-(5'-Phosphoribosyl)-5-amino-4-imidazolecarboxamide <=> 1-(5'-Phosphoribosyl)-5-formamido-4-imidazolecarboxamide. 10-Formyltetrahydrofolate + 1-(5'-Phosphoribosyl)-5-amino-4-imidazolecarboxamide <=> Tetrahydrofolate + 1-(5'-Phosphoribosyl)-5-formamido-4-imidazolecarboxamide (R04560, EC 2.1.2.3). Catalysed by phosphoribosylaminoimidazolecarboxamide formyltransferase / IMP cyclohydrolase: purH (acsn021_38130).
(11) 1-(5'-Phosphoribosyl)-5-formamido-4-imidazolecarboxamide <=> IMP. IMP + H2O <=> 1-(5'-Phosphoribosyl)-5-formamido-4-imidazolecarboxamide (R01127, EC 3.5.4.10). Catalysed by phosphoribosylaminoimidazolecarboxamide formyltransferase / IMP cyclohydrolase: purH.

Pentose phosphate pathway (Pentose phosphate cycle) (module M00004, partly present)
(1) beta-D-Glucose 6-phosphate <=> D-Glucono-1,5-lactone 6-phosphate. Reaction R02736 or R10907. No gene is listed for this step.
(2) D-Glucono-1,5-lactone 6-phosphate <=> 6-Phospho-D-gluconate. D-Glucono-1,5-lactone 6-phosphate + H2O <=> 6-Phospho-D-gluconate (R02035, EC 3.1.1.31). Catalysed by 6-phosphogluconolactonase: pgl (acsn021_36420).
(3) 6-Phospho-D-gluconate <=> D-Ribulose 5-phosphate. Reaction R01528 or R10221. No gene is listed for this step.
(4) D-Ribulose 5-phosphate <=> D-Xylulose 5-phosphate. Reaction R01529 (rpe1), as in step 4 of module M00007.
(5) From the product of step 3: D-Ribulose 5-phosphate <=> D-Ribose 5-phosphate. Reaction R01056 (rpiB), as in step 5 of module M00007.
(6) D-Ribose 5-phosphate + D-Xylulose 5-phosphate <=> Sedoheptulose 7-phosphate + D-Glyceraldehyde 3-phosphate. Reaction R01641 (tkt, acsn021_17270, acsn021_17280, acsn021_35580, acsn021_35590), as in step 3 of module M00007.
(7) Sedoheptulose 7-phosphate + D-Glyceraldehyde 3-phosphate <=> D-Erythrose 4-phosphate + D-Fructose 6-phosphate. Reaction R08575 (tal), as in step 2 of module M00007.
(8) D-Erythrose 4-phosphate + D-Xylulose 5-phosphate <=> D-Fructose 6-phosphate + D-Glyceraldehyde 3-phosphate. Reaction R01067 (tkt, acsn021_17270, acsn021_17280, acsn021_35580, acsn021_35590), as in step 1 of module M00007.
(9) D-Fructose 6-phosphate <=> alpha-D-Glucose 6-phosphate. Reaction R13199 (pgi), as in step 2 of module M00001.
(10) alpha-D-Glucose 6-phosphate <=> beta-D-Glucose 6-phosphate (R02739, EC 5.3.1.9). Catalysed by glucose-6-phosphate isomerase: pgi.

C5 isoprenoid biosynthesis, non-mevalonate pathway (module M00096, partly present)
(1) D-Glyceraldehyde 3-phosphate + Pyruvate <=> 1-Deoxy-D-xylulose 5-phosphate. Pyruvate + D-Glyceraldehyde 3-phosphate <=> 1-Deoxy-D-xylulose 5-phosphate + CO2 (R05636, EC 2.2.1.7). Catalysed by 1-deoxy-D-xylulose-5-phosphate synthase: dxs (acsn021_32780).
(2) 1-Deoxy-D-xylulose 5-phosphate <=> 2-C-Methyl-D-erythritol 4-phosphate. 2-C-Methyl-D-erythritol 4-phosphate + NADP+ <=> 1-Deoxy-D-xylulose 5-phosphate + NADPH + H+ (R05688, EC 1.1.1.267). Catalysed by 1-deoxy-D-xylulose-5-phosphate reductoisomerase: dxr (acsn021_29980).
(3) 2-C-Methyl-D-erythritol 4-phosphate <=> 4-(Cytidine 5'-diphospho)-2-C-methyl-D-erythritol. 2-C-Methyl-D-erythritol 4-phosphate + CTP <=> 4-(Cytidine 5'-diphospho)-2-C-methyl-D-erythritol + Diphosphate (R05633, EC 2.7.7.60). Catalysed by 2-C-methyl-D-erythritol 4-phosphate cytidylyltransferase: acsn021_05200, ispD (acsn021_41650).
(4) 4-(Cytidine 5'-diphospho)-2-C-methyl-D-erythritol <=> 2-Phospho-4-(cytidine 5'-diphospho)-2-C-methyl-D-erythritol. 4-(Cytidine 5'-diphospho)-2-C-methyl-D-erythritol + ATP <=> 2-Phospho-4-(cytidine 5'-diphospho)-2-C-methyl-D-erythritol + ADP (R05634, EC 2.7.1.148). Catalysed by 4-diphosphocytidyl-2-C-methyl-D-erythritol kinase: ispE (acsn021_00700).
(5) 2-Phospho-4-(cytidine 5'-diphospho)-2-C-methyl-D-erythritol <=> 2-C-Methyl-D-erythritol 2,4-cyclodiphosphate. 2-Phospho-4-(cytidine 5'-diphospho)-2-C-methyl-D-erythritol <=> 2-C-Methyl-D-erythritol 2,4-cyclodiphosphate + CMP (R05637, EC 4.6.1.12). Catalysed by 2-C-methyl-D-erythritol 2,4-cyclodiphosphate synthase: acsn021_08970.
